A KEGG organism pathway
Organism: Hydrogenobaculum sp. SN (Prokaryotes > Bacteria > Aquificota > Hydrogenobaculum)
Projected from a reference pathway through KEGG orthologs, so not all of it need apply to this organism.

[Genes]
  HydSN_0907: putative endoIII-related endonuclease [K10773; EC 3.2.2.-, 4.2.99.18]
  endonuclease III (HydSN_1497): DNA-(apurinic or apyrimidinic site) lyase [K10773; EC 3.2.2.-, 4.2.99.18]
  HydSN_1502: uracil-DNA glycosylase, family 4 [K21929; EC 3.2.2.27]
  HydSN_1351: exonuclease RecJ [K07462; EC 3.1.-.-]
  HydSN_0913: DNA ligase, NAD-dependent [K01972; EC 6.5.1.2]

The pathway described above: Base excision repair - Hydrogenobaculum sp. SN
KEGG pathway hys03410
Class: Genetic Information Processing > Replication and repair
